# Proline Metabolism (PW396560)

Organism: Escherichia coli W
Category: Metabolic
Propagated by homology from PW000794

## Summary
The creation of L-proline in E. coli starts with L-glutamic acid being phosphorylated through an ATP driven glutamate 5-kinase resulting in a L-glutamic acid 5-phosphate. This compound is then reduced through an NADPH driven gamma glutamyl phosphate reductase resulting in the release of a phosphate, an NADP and a L-glutamic gamma-semialdehyde. L-glutamic gamma-semialdehyde is dehydrated spontaneously, resulting in a release of water,hydrogen ion and 1-Pyrroline-5-carboxylic acid. The latter compound is reduced by an NADPH driven pyrroline-5-carboxylate reductase which is then reduced to L-proline. L-proline works as a repressor of the pyrroline-5-carboxylate reductase enzyme and glutamate 5-kinase. Three genetic loci, proA, proB and proC control the biosynthesis of L-proline in E. coli.The pathway begins with a reaction that is catalyzed by γ-glutamyl kinase, which is encoded by proB. Next, NADPH-dependent reduction of γ-glutamyl phosphate to glutamate-5-semialdehyde, occurs through catalyzation by glutamate-5-semialdehyde dehydrogenase, encoded by proA. Following this, both enzymes join together in a multimeric bi-functional enzyme complex called γ-glutamyl kinase-GP-reductase multienzyme complex. This formation is thought to protect the highly labile glutamyl phosphate from the antagonistic nucleophilic and aqueous environment found in the cell. Finally, NADPH-dependent pyrroline-5-carboxylate reductase encoded by proC catalyzes the reduction of pyrroline 5-carboxylate into L-proline. Proline is metabolized in E. coli by returning to the form of L-glutamate, which is then degraded to α-ketoglutarate,which serves as an intermediary of the TCA cycle. Interestingly enough, L-glutamate, the obligate intermediate of the proline degradation pathway, is not able to serve as an outright source of carbon and energy for E. coli, because the rate at which glutamate transport supplies exogenous glutamate is not adequate. The process by which proline is turned into L-glutamate starts with L-proline interacting with ubiquinone through a bifunctional protein putA resulting in an ubiquinol, a hydrogen ion and a 1-pyrroline-5-carboxylic acid. The latter compound is then hydrated spontaneously resulting in a L-glutamic gamma-semialdehyde. This compound is then processed by interacting with water through an NAD driven bifunctional protein putA resulting in a hydrogen ion, NADH and L-glutamic acid.